AGORA2 Escherichia coli 3006: Methionine and cysteine metabolism
Organism: Escherichia coli 3006
28 reactions and 37 genes.

reaction | equation | compartment | EC | gene rule | PMID
HSST: homoserine O-succinyltransferase | L-homoserine + Succinyl-CoA -> CoA + O-Succinyl-L-homoserine | cytosol | 2.3.1.46 | 1005565.3.4553.peg | -
SHSL1r: O-succinylhomoserine lyase reversible | L-cysteine + O-Succinyl-L-homoserine <-> L-cystathionine + H+ + Succinate | cytosol | 4.2.99.9 | WP_001295694.1 or EC3006_RS02725 | -
CYSTL: cystathionine b-lyase | L-cystathionine + H2O -> L-homocysteine + Ammonium + Pyruvate | cytosol | 4.4.1.8 | 1005565.3.3488_18.peg | -
CYSTS: Cystathionine Beta-Synthase | L-homocysteine + L-serine -> L-cystathionine + H2O | cytosol | 4.2.1.22 | 1005565.3.2906_5.peg or 1005565.3.2913_7.peg | -
METS: Methionine Synthase | 5-Methyltetrahydrofolate + L-homocysteine -> H+ + L-methionine + 5,6,7,8-Tetrahydrofolate | cytosol | 2.1.1.13 | 1005565.3.4560.peg | -
METAT: Methionine Adenosyltransferase | ATP + H2O + L-methionine -> S-Adenosyl-L-methionine + phosphate + Diphosphate | cytosol | 2.5.1.6 | EC3006_RS27915 or EC3006_RS07550 | -
5MTHCYST: Methyltransferase | 5 Methyltetrahydropteroyltri L glutamate + S-Adenosyl-L-homocysteine + H+ <-> S-Adenosyl-L-methionine + Tetrahydropteroyltri L glutamate | cytosol | 2.1.1.- | EC3006_RS03235 or WP_000153967.1 | -
AMETCMT: S-adenosyl-L-methionine:(S)-coclaurine-N-methyltransferase | S-Adenosyl-L-methionine + (S)-Coclaurine <-> S-Adenosyl-L-homocysteine + H+ + (S)-N-Methylcoclaurine | cytosol | - | WP_001286597.1 or EC3006_RS14995 | -
AHCYSNS_r: S-adenosylhomocysteine nucleosidase reversible | S-Adenosyl-L-homocysteine + H2O <-> Adenine + S-Ribosyl-L-homocysteine | cytosol | 3.2.2.9 | EC3006_RS22090 and EC3006_RS22090 | -
RHCCE: S-ribosylhomocysteine cleavage enzyme | S-Ribosyl-L-homocysteine -> 4,5-dihydroxy-2,3-pentanedione + L-homocysteine | cytosol | 4.4.1.21 | EC3006_RS08770 or WP_001130211.1 | -
MTHPTGHM: 5 methyltetrahydropteroyltriglutamate homocysteine S methyltransferase | 5 Methyltetrahydropteroyltri L glutamate + L-homocysteine -> L-methionine + Tetrahydropteroyltri L glutamate | cytosol | 2.1.1.14 | 1005565.3.4374_18.peg | -
METGL: methionine g lyase | H2O + L-methionine -> 2-Oxobutanoate + Methanethiol + Ammonium | cytosol | 4.4.1.11 | EC3006_RS12970 | -
SHSL4r: O-succinylhomoserine lyase (elimination), reversible | H2O + O-Succinyl-L-homoserine <-> 2-Oxobutanoate + H+ + Ammonium + Succinate | cytosol | 4.2.99.9 | EC3006_RS02725 or WP_001295694.1 | -
METML: L-methionine methanethiol-lyase | L-methionine <-> 2-Aminobut-2-enoate + Methanethiol | cytosol | - | EC3006_RS12970 | -
METSOXR1r: L-methionine-S-oxide reductase, reversible | L-Methionine Sulfoxide + Reduced thioredoxin <-> H2O + L-methionine + Oxidized thioredoxin | cytosol | 1.8.4.13, 1.8.4.14 | EC3006_RS01425 | -
CYSS3r: cysteine synthase (Thiosulfate) | O-Acetyl-L-serine + Reduced thioredoxin + thiosulfate(2-) <-> Acetate + L-cysteine + H+ + Sulfite + Oxidized thioredoxin | cytosol | 2.5.1.47 | EC3006_RS09920 | -
CYSDS: Cysteine Desulfhydrase | L-cysteine + H2O -> Hydrogen sulfide + Ammonium + Pyruvate | cytosol | 4.4.1.1 | EC3006_RS07295 or WP_001295517.1 | -
CYSS: cysteine synthase | O-Acetyl-L-serine + Hydrogen sulfide -> Acetate + L-cysteine + H+ | cytosol | 2.5.1.47 | 1005565.3.2906_5.peg or 1005565.3.2913_7.peg | -
METB1: O-Acetyl-L-homoserine succinate-lyase (adding cysteine) | O-Acetyl-L-homoserine + L-cysteine -> Acetate + L-cystathionine + H+ | cytosol | 2.5.1.48 | 1005565.3.4487.peg | -
SLBSL: 3-sulfolactate bisulfite-lyase | 3-Sulfolactate <-> H+ + Pyruvate + Sulfite | cytosol | - | EC3006_RS14365 or WP_001237796.1 | -
HMR_6515: 3-Mercaptopyruvate:Cyanide Sulfurtransferase | 3-mercaptopyruvate + Sulfite -> Pyruvate + thiosulfate(2-) | cytosol | 2.8.1.2 | WP_000951213.1 or EC3006_RS19115 | -
AMTH3A3CPT: S-adenosyl-L-methionine:S-adenosyl-L-methionine 3-amino-3-carboxypropyltransferase | 3 S-Adenosyl-L-methionine <-> 3 5-Methylthioadenosine + 4 H+ + Nicotianamine | cytosol | - | EC3006_RS09920 | -
MCLOR: 3-Mercaptolactate:NAD+ Oxidoreductase | 3-Mercaptolactate + NAD+ <-> H+ + 3-mercaptopyruvate + NADH | cytosol | 1.1.1.27 | EC3006_RS04310 | -
MCPST: 3-Mercaptopyruvate Sulfurtransferase | hydrogen cyanide + 3-mercaptopyruvate -> H+ + Pyruvate + thiocyanate | cytosol | 2.8.1.2 | WP_000951213.1 or EC3006_RS19115 | -
RE3009C | Phosphoadenosine phosphosulfate + Reduced thioredoxin -> 2 H+ + adenosine 3,5-bismonophosphate(4-) + Sulfite + Oxidized thioredoxin | cytosol | - | (unknown gene and EC3006_RS08370) or WP_000526492.1 | -
SERATi: Serine acetyltransferase (EC 2.3.1.30) | Acetyl-CoA + L-serine -> O-Acetyl-L-serine + CoA | cytosol | 2.3.1.30 | 1005565.3.397_4.peg or 1005565.3.4146_1.peg | -
UNK3: 2-keto-4-methylthiobutyrate transamination | 2-keto-4-methylthiobutyrate + L-glutamate -> 2-Oxoglutarate + L-methionine | cytosol | 2.6.1.5, 2.6.1.57 | EC3006_RS20030 | -
r0060: L-Serine Ammonia-Lyase Ec:4.3.1.17 | L-serine -> Ammonium + Pyruvate | cytosol | 4.3.1.17 | WP_000624298.1 or ((EC3006_RS06795 or EC3006_RS08200 or EC3006_RS13585) and (EC3006_RS08200 or EC3006_RS06795 or EC3006_RS13585)) | -

Genes: EC3006_RS03235, WP_000153967.1, EC3006_RS22090, WP_001286597.1, EC3006_RS14995, EC3006_RS09920, EC3006_RS07295, WP_001295517.1, 1005565.3.2906_5.peg, 1005565.3.2913_7.peg, 1005565.3.3488_18.peg, WP_000951213.1, EC3006_RS19115, 1005565.3.4553.peg, EC3006_RS04310, EC3006_RS27915, EC3006_RS07550, 1005565.3.4487.peg, EC3006_RS12970, 1005565.3.4560.peg, EC3006_RS01425, 1005565.3.4374_18.peg, EC3006_RS08370, WP_000526492.1, EC3006_RS08770, WP_001130211.1, 1005565.3.397_4.peg, 1005565.3.4146_1.peg, WP_001295694.1, EC3006_RS02725, EC3006_RS14365, WP_001237796.1, EC3006_RS20030, WP_000624298.1, EC3006_RS06795, EC3006_RS08200, EC3006_RS13585